L-arginine biosynthesis II (acetyl cycle) in Treponema bryantii NK4A124
Subsystem of Treponema_bryantii_NK4A124_[TrebryNK4A124_FD] (thh32/MiMiC2), a genome-scale metabolic model of Treponema bryantii NK4A124. It holds 11 reactions and 9 genes.

reaction | equation | compartment | EC | gene rule | PMID
rxn00189_c0: L-Glutamine amidohydrolase | H2O + L-Glutamine -> L-Glutamate + NH3 | cytosol | 6.3.5.5, 2.7.2.9 | (scaffold00010_14057_16834 or scaffold00012_17893_14648) and scaffold00010_12823_14007 | -
rxn00192_c0: Acetyl-CoA:L-glutamate N-acetyltransferase | L-Glutamate + Acetyl-CoA -> H+ + CoA + N-Acetyl-L-glutamate | cytosol | 2.3.1.1 | scaffold00002_174571_173435 | -
rxn01917_c0: ATP:N-acetyl-L-glutamate 5-phosphotransferase | ATP + N-Acetyl-L-glutamate <-> ADP + n-acetylglutamyl-phosphate | cytosol | 2.7.2.8 | scaffold00002_173340_172516 | -
rxn02465_c0: N-acetyl-L-glutamate-5-semialdehyde:NADP+ 5-oxidoreductase (phosphrylating) | Phosphate + NADP + 2-Acetamido-5-oxopentanoate <-> H+ + NADPH + n-acetylglutamyl-phosphate | cytosol | 1.2.1.38 | - | -
rxn01636_c0: N2-Acetyl-L-ornithine:L-glutamate N-acetyltransferase | L-Glutamate + N-Acetylornithine -> N-Acetyl-L-glutamate + Ornithine | cytosol | 2.3.1.35 | scaffold00002_174571_173435 | -
rxn01019_c0: Carbamoyl-phosphate:L-ornithine carbamoyltransferase | Ornithine + Carbamoylphosphate <-> H+ + Phosphate + Citrulline | cytosol | 2.1.3.3 | scaffold00001_279726_278776 | -
rxn01434_c0: L-Citrulline:L-aspartate ligase (AMP-forming) | ATP + L-Aspartate + Citrulline -> 2 H+ + AMP + PPi + L-Argininosuccinate | cytosol | 6.3.4.5 | scaffold00015_48011_46851 | -
rxn00802_c0: 2-(Nomega-L-arginino)succinate arginine-lyase (fumarate-forming) | L-Argininosuccinate <-> Fumarate + L-Arginine | cytosol | 4.3.2.1 | scaffold00019_10831_9461 | -
rxn01637_c0: N2-Acetyl-L-ornithine:2-oxoglutarate aminotransferase | 2-Oxoglutarate + N-Acetylornithine <-> L-Glutamate + 2-Acetamido-5-oxopentanoate | cytosol | 2.6.1.11, 2.6.1.69 | scaffold00011_63723_62578 | -
rxn00414_c0: hydrogen-carbonate:L-glutamine amido-ligase (ADP-forming, carbamate-phosphorylating) | H2O + 2 ATP + L-Glutamine + H2CO3 -> 2 H+ + 2 ADP + Phosphate + L-Glutamate + Carbamoylphosphate | cytosol | 6.3.5.5, 2.7.2.9 | (scaffold00010_14057_16834 or scaffold00012_17893_14648) and scaffold00010_12823_14007 | -
rxn07456_c0: rxn07456 | 2 ATP + NH3 + H2CO3 -> 2 H+ + 2 ADP + Phosphate + Carbamoylphosphate | cytosol | 6.3.5.5, 2.7.2.9 | (scaffold00010_14057_16834 or scaffold00012_17893_14648) and scaffold00010_12823_14007 | -

Genes: scaffold00010_14057_16834, scaffold00012_17893_14648, scaffold00010_12823_14007, scaffold00002_174571_173435, scaffold00019_10831_9461, scaffold00001_279726_278776, scaffold00015_48011_46851, scaffold00011_63723_62578, scaffold00002_173340_172516